One subsystem of AGORA2 Campylobacter jejuni subsp jejuni 260 94, a genome-scale metabolic model of Campylobacter jejuni subsp jejuni 260 94, version 2.01: 13 reactions and 15 genes.

- N2-Acetyl-L-aminoadipyl-delta-phosphate + Nicotinamide adenine dinucleotide phosphate - reduced → N2-Acetyl-L-aminoadipate semialdehyde + Nicotinamide adenine dinucleotide phosphate + hydrogenphosphate in the cytosol. Lysine biosynthesis AAA pathway 2/AcetylCoA to Lysine, encoded by CJJ26094_RS06660 or WP_002853704.1.
- Water + Lysopine + Nicotinamide adenine dinucleotide phosphate ⇌ proton + L-lysine + Nicotinamide adenine dinucleotide phosphate - reduced + Pyruvate in the cytosol. N2-(D-1-carboxylethyl)-L-lysine:NADP+ oxidoreductase (L-lysine-forming), encoded by CJJ26094_RS06915 or WP_002854026.1.
- proton + L-lysine → 1,5-Diaminopentane + Carbon dioxide in the cytosol. lysine decarboxylase (EC 4.1.1.18), encoded by WP_032581867.1 or CJJ26094_RS01200.
- L-Aspartate 4-semialdehyde + Pyruvate → 2,3-Dihydrodipicolinate + 2 Water + proton in the cytosol. dihydrodipicolinate synthase (EC 4.3.3.7), no gene assigned.
- 2,3-Dihydrodipicolinate + proton + Nicotinamide adenine dinucleotide phosphate - reduced → Nicotinamide adenine dinucleotide phosphate + 2,3,4,5-Tetrahydrodipicolinate in the cytosol. dihydrodipicolinate reductase (NADPH) (EC 1.3.1.26), no gene assigned.
- Water + Succinyl-CoA + 2,3,4,5-Tetrahydrodipicolinate → Coenzyme A + N-Succinyl-2-L-amino-6-oxoheptanedioate in the cytosol. tetrahydrodipicolinate succinylase (EC 2.3.1.117), encoded by CJJ26094_RS00600 or CJJ26094_RS00600.
- 2-Oxoglutarate + N-Succinyl-LL-2,6-diaminoheptanedioate ⇌ L-glutamate + N-Succinyl-2-L-amino-6-oxoheptanedioate in the cytosol. succinyldiaminopimelate transaminase (EC 2.6.1.17), encoded by CJJ26094_RS05220.
- Water + Nicotinamide adenine dinucleotide + L-saccharopinate(1-) ⇌ L-allysine + L-glutamate + proton + Nicotinamide adenine dinucleotide - reduced in the cytosol. N6-(L-1,3-Dicarboxypropyl)-L-lysine:NAD+ oxidoreductase, encoded by WP_002854443.1.
- L-2-Amino-6-oxopimelate → Water + proton + 2,3,4,5-Tetrahydrodipicolinate in the cytosol. L-2-Amino-6-oxopimelate conversion to 2,3,4,5-Tetrahydrodipicolinate (spontaneous), no gene assigned.
- Water + N-Succinyl-LL-2,6-diaminoheptanedioate → LL-2,6-Diaminoheptanedioate + Succinate in the cytosol. succinyl-diaminopimelate desuccinylase (EC 3.5.1.18), encoded by CJJ26094_RS06785.
- LL-2,6-Diaminoheptanedioate ⇌ meso-2,6-Diaminoheptanedioate in the cytosol. diaminopimelate epimerase (EC 5.1.1.7), encoded by CJJ26094_RS02525 or WP_002855520.1.
- meso-2,6-Diaminoheptanedioate + proton → Carbon dioxide + L-lysine in the cytosol. diaminopimelate decarboxylase (EC 4.1.1.20), encoded by WP_002854538.1 or CJJ26094_RS05610.
- 2-oxoadipate(2-) + Nicotinamide adenine dinucleotide + Ammonium ⇌ 2-aminomuconate(2-) + Water + proton + Nicotinamide adenine dinucleotide - reduced in the cytosol. rxn01421, encoded by WP_002851452.1.

Genes: CJJ26094_RS06660, WP_002853704.1, CJJ26094_RS06915, WP_002854026.1, WP_002854538.1, CJJ26094_RS05610, CJJ26094_RS02525, WP_002855520.1, WP_032581867.1, CJJ26094_RS01200, WP_002854443.1, CJJ26094_RS06785, CJJ26094_RS05220, CJJ26094_RS00600, WP_002851452.1

Subsystem: Lysine metabolism